A KEGG organism pathway
Organism: Leptidea sinapis (Wood White) (Eukaryotes > Animals > Insects > Lepidoptera) (part 4 of 9)
Derived from the reference map by orthology, which does not show that the pathway is active here.

Reaction sequence 50
Step 2: 1,2-Diacyl-sn-glycerol <=> 1-Acylglycerol. 1,2-Diacyl-sn-glycerol + H2O <=> 1-Acylglycerol + Fatty acid (R02687, EC 3.1.1.3). Catalysed by pancreatic triacylglycerol lipase: 126968286, 126968465; pancreatic lipase-related protein 1: 126965972; gastric triacylglycerol lipase: 126965043, 126965044.
Step 3: 1-Acylglycerol <=> Glycerol. 1-Acylglycerol + H2O <=> Glycerol + Fatty acid (R01351, EC 3.1.1.23). Catalysed by abhydrolase domain-containing protein 16A: 126978433.

Reaction sequence 51
Step 1: alpha-D-Glucose <=> alpha-D-Glucose 6-phosphate. Reaction R01786 (126974776, Hex-A), as in step 1 of reaction sequence 7.
Step 2: alpha-D-Glucose 6-phosphate <=> D-Glucose 1-phosphate. D-Glucose 1-phosphate <=> alpha-D-Glucose 6-phosphate (R00959, EC 5.4.2.2). Catalysed by phosphoglucomutase: Pgm1 (126965237); phosphoglucomutase / phosphopentomutase: Pgm2a (126967972).
Step 3: D-Glucose 1-phosphate <=> UDP-glucose. UTP + D-Glucose 1-phosphate <=> Diphosphate + UDP-glucose (R00289, EC 2.7.7.9). Catalysed by UTP--glucose-1-phosphate uridylyltransferase: UGP (126975617).

Reaction sequence 52
Step 1: Choline <=> Choline phosphate. ATP + Choline <=> ADP + Choline phosphate (R01021, EC 2.7.1.32). Catalysed by choline/ethanolamine kinase: 126980152.
Step 2: Choline phosphate <=> CDP-choline. CTP + Choline phosphate <=> Diphosphate + CDP-choline (R01890, EC 2.7.7.15). Catalysed by choline-phosphate cytidylyltransferase: 126966054.
Step 3: CDP-choline <=> Phosphatidylcholine. CDP-choline + 1,2-Diacyl-sn-glycerol <=> CMP + Phosphatidylcholine (R01321, EC 2.7.8.2). Catalysed by choline/ethanolamine phosphotransferase: bbc (126975838).

Reaction sequence 53
Step 1: Ethanolamine <=> Ethanolamine phosphate. ATP + Ethanolamine <=> ADP + Ethanolamine phosphate (R01468, EC 2.7.1.82). Catalysed by ethanolamine kinase: eas (126969867); choline/ethanolamine kinase: 126980152.
Step 2: Ethanolamine phosphate <=> CDP-ethanolamine. CTP + Ethanolamine phosphate <=> Diphosphate + CDP-ethanolamine (R02038, EC 2.7.7.14). Catalysed by ethanolamine-phosphate cytidylyltransferase: Pect (126972471).
Step 3: CDP-ethanolamine <=> Phosphatidylethanolamine. CDP-ethanolamine + 1,2-Diacyl-sn-glycerol <=> CMP + Phosphatidylethanolamine (R02057, EC 2.7.8.1). Catalysed by ethanolaminephosphotransferase: 126967656, 126971000, 126971793; choline/ethanolamine phosphotransferase: bbc.

Reaction sequence 54
Step 1: Carbamoyl phosphate + L-Ornithine <=> L-Citrulline. Carbamoyl phosphate + L-Ornithine <=> Orthophosphate + L-Citrulline (R01398, EC 2.1.3.3). Catalysed by ornithine carbamoyltransferase: 126979785.
Step 2: L-Citrulline + L-Aspartate <=> N-(L-Arginino)succinate. ATP + L-Citrulline + L-Aspartate <=> AMP + Diphosphate + N-(L-Arginino)succinate (R01954, EC 6.3.4.5). Catalysed by argininosuccinate synthase: Ass (126971757).
Step 3: N-(L-Arginino)succinate <=> L-Arginine + Fumarate. N-(L-Arginino)succinate <=> Fumarate + L-Arginine (R01086, EC 4.3.2.1). Catalysed by argininosuccinate lyase: Argl (126970736).

Reaction sequence 55
Step 1: Octanoyl-[acp] <=> [Glycine cleavage system H]-N6-octanoyl-L-lysine. Octanoyl-[acp] + Glycine cleavage system H <=> [Glycine cleavage system H]-N6-octanoyl-L-lysine + Acyl-carrier protein (R12428, EC 2.3.1.181). Catalysed by lipoyl(octanoyl) transferase 2: Lipt2 (126965735).
Step 2: [Glycine cleavage system H]-N6-octanoyl-L-lysine <=> Dihydrolipoylprotein. [Glycine cleavage system H]-N6-octanoyl-L-lysine + [Fe-S] cluster scaffold protein carrying a [4Fe-4S]2+ cluster + 2 S-Adenosyl-L-methionine + 2 Reduced [2Fe-2S] ferredoxin + 8 H+ <=> Dihydrolipoylprotein + [Fe-S] cluster scaffold protein + 2 Hydrogen sulfide + 4 Fe2+ + 2 L-Methionine + 2 5'-Deoxyadenosine + 2 Oxidized [2Fe-2S] ferredoxin (R12424, EC 2.8.1.8). Catalysed by lipoyl synthase: Las (126975840).
Step 3: Dihydrolipoylprotein <=> Enzyme N6-(dihydrolipoyl)lysine. Dihydrolipoylprotein + Lipoyl-carrier protein E2 <=> Glycine cleavage system H + Enzyme N6-(dihydrolipoyl)lysine (R12432, EC 2.3.1.204). Catalysed by lipoyltransferase 1: Lipt1 (126966638).

Reaction sequence 56
Step 1: 2,22,25-Trideoxyecdysone <=> 2,22-Dideoxyecdysone (R08133, EC 1.14.-.-). Catalysed by ecdysteroid 25-hydroxylase: phtm (126966504).
Step 2: 2,22-Dideoxyecdysone <=> 2-Deoxyecdysone. 2,22-Dideoxyecdysone + Oxygen + 2 Reduced adrenal ferredoxin + 2 H+ <=> 2-Deoxyecdysone + 2 Oxidized adrenal ferredoxin + H2O (R08134, EC 1.14.15.44). Catalysed by 3-dehydro-2,22-dideoxyecdysone 22-hydroxylase: dib (126977480).
Step 3: 2-Deoxyecdysone <=> Ecdysone (R08135, EC 1.14.-.-). Catalysed by ecdysteroid 2-hydroxylase: sad (126975941).
Step 4: Ecdysone <=> 20-Hydroxyecdysone. Ecdysone + Reduced acceptor + Oxygen <=> 20-Hydroxyecdysone + Acceptor + H2O (R02374, EC 1.14.99.22). Catalysed by ecdysone 20-monooxygenase: shd (126970515).

Reaction sequence 57
Step 1: D-Mannose <=> D-Mannose 6-phosphate. ATP + D-Mannose <=> ADP + D-Mannose 6-phosphate (R01326, EC 2.7.1.1). Catalysed by hexokinase: 126974776, Hex-A.
Step 2: D-Mannose 6-phosphate <=> D-Mannose 1-phosphate (R01818, EC 5.4.2.8). Catalysed by phosphomannomutase: Pmm2 (126969649).
Step 3: D-Mannose 1-phosphate <=> GDP-mannose. GTP + D-Mannose 1-phosphate <=> Diphosphate + GDP-mannose (R00885, EC 2.7.7.13). Catalysed by mannose-1-phosphate guanylyltransferase: Gmppa (126969925), Gmppb (126976255).

Reaction sequence 58
Step 1: L-Arginine <=> L-Ornithine. L-Arginine + H2O <=> L-Ornithine + Urea (R00551, EC 3.5.3.1). Catalysed by arginase: arg (126965715).
Step 2: L-Ornithine <=> Putrescine. L-Ornithine <=> Putrescine + CO2 (R00670, EC 4.1.1.17). Catalysed by ornithine decarboxylase: 126969918, 126970415, 126970417.

Reaction sequence 59
Step 1: L-Glutamate <=> gamma-L-Glutamyl-L-cysteine. ATP + L-Glutamate + L-Cysteine <=> ADP + Orthophosphate + gamma-L-Glutamyl-L-cysteine (R00894, EC 6.3.2.2). Catalysed by glutamate---cysteine ligase catalytic subunit: Gclc (126971313); glutamate---cysteine ligase regulatory subunit: Gclm (126969941).
Step 2: gamma-L-Glutamyl-L-cysteine <=> Glutathione. ATP + gamma-L-Glutamyl-L-cysteine + Glycine <=> ADP + Orthophosphate + Glutathione (R00497, EC 6.3.2.3). Catalysed by glutathione synthase: 126970992.

Reaction sequence 60
Step 1: Sphingosine <=> Sphingosine 1-phosphate. Sphingosine + ATP <=> Sphingosine 1-phosphate + ADP (R01926, EC 2.7.1.91). Catalysed by sphingosine kinase: 126966497.
Step 2: Sphingosine 1-phosphate <=> Ethanolamine phosphate. Sphingosine 1-phosphate <=> Ethanolamine phosphate + Hexadecenal (R06516, EC 4.1.2.27). Catalysed by sphinganine-1-phosphate aldolase: Sply (126967172).

Reaction sequence 61
Step 1: Starch <=> D-Glucose 1-phosphate. Starch + Orthophosphate <=> Amylose + D-Glucose 1-phosphate (R02111, EC 2.4.1.1). Catalysed by glycogen phosphorylase: Glyp (126965470); glycogen debranching enzyme: 126967758.
Step 2: D-Glucose 1-phosphate <=> D-Glucose 6-phosphate (R08639, EC 5.4.2.2). Catalysed by phosphoglucomutase: Pgm1.

Reaction sequence 62
Step 1: GDP-mannose <=> GDP-4-dehydro-6-deoxy-D-mannose. GDP-mannose <=> GDP-4-dehydro-6-deoxy-D-mannose + H2O (R00888, EC 4.2.1.47). Catalysed by GDPmannose 4,6-dehydratase: Gmd (126974286).
Step 2: GDP-4-dehydro-6-deoxy-D-mannose <=> GDP-L-fucose. GDP-L-fucose + NADP+ <=> GDP-4-dehydro-6-deoxy-D-mannose + NADPH + H+ (R05692, EC 1.1.1.271). Catalysed by GDP-L-fucose synthase: Gmer (126976020).

Reaction sequence 63
Step 1: 1-Phosphatidyl-D-myo-inositol <=> (GlcNAc)1 (Ino-P)1. UDP-N-acetyl-D-glucosamine + 1-Phosphatidyl-D-myo-inositol <=> UDP + G00143 (R05916, EC 2.4.1.198). Catalysed by phosphatidylinositol N-acetylglucosaminyltransferase subunit A: PIG-A (126975871); phosphatidylinositol N-acetylglucosaminyltransferase subunit Q: PIG-Q (126978471); phosphatidylinositol N-acetylglucosaminyltransferase subunit P: PIG-P (126966888).
Step 2: (GlcNAc)1 (Ino-P)1 <=> (GlcN)1 (Ino-P)1. G00143 + H2O <=> G00144 + Acetate (R05917, EC 3.5.1.89). Catalysed by N-acetylglucosaminylphosphatidylinositol deacetylase: PIG-L (126974033).
Step 3: (GlcN)1 (Ino-P)1 <=> (GlcN)1 (Ino(acyl)-P)1. G00144 + Palmitoyl-CoA <=> G00145 + CoA (R05918, EC 2.3.-.-). Catalysed by glucosaminylphosphatidylinositol acyltransferase: 126969191.
Step 4: (GlcN)1 (Ino(acyl)-P)1 <=> (GlcN)1 (Ino(acyl)-P)1 (Man)1. Dolichyl phosphate D-mannose + G00145 <=> Dolichyl phosphate + G00146 (R05919, EC 2.4.1.-). Catalysed by GPI mannosyltransferase 1 subunit M: PIG-M (126976114); GPI mannosyltransferase 1 subunit X: PIG-X (126972892).
Step 5: (GlcN)1 (Ino(acyl)-P)1 (Man)1 <=> (GlcN)1 (Ino(acyl)-P)1 (Man)2. G00146 + Dolichyl phosphate D-mannose <=> G13128 + Dolichyl phosphate (R12350, EC 2.4.1.-). Catalysed by GPI mannosyltransferase 2: PIG-V (126973133).
Step 6: (GlcN)1 (Ino(acyl)-P)1 (Man)2 <=> (GlcN)1 (Ino(acyl)-P)1 (Man)2 (EtN)1 (P)1. G13128 + Phosphatidylethanolamine <=> G00148 + 1,2-Diacyl-sn-glycerol (R12351, EC 2.7.-.-). Catalysed by GPI ethanolamine phosphate transferase 1: PIG-N (126976748).
Step 7: (GlcN)1 (Ino(acyl)-P)1 (Man)2 (EtN)1 (P)1 <=> (GlcN)1 (Ino(acyl)-P)1 (Man)3 (EtN)1 (P)1. Dolichyl phosphate D-mannose + G00148 <=> Dolichyl phosphate + G00149 (R05922, EC 2.4.1.-). Catalysed by GPI mannosyltransferase 3: PIG-B (126970831).
Step 8: (GlcN)1 (Ino(acyl)-P)1 (Man)3 (EtN)1 (P)1 <=> (GlcN)1 (Ino(acyl)-P)1 (Man)3 (EtN)2 (P)2. Phosphatidylethanolamine + G00149 <=> 1,2-Diacyl-sn-glycerol + G13044 (R08107, EC 2.7.-.-). Catalysed by GPI ethanolamine phosphate transferase 2/3 subunit F: PIG-F (126975729); GPI ethanolamine phosphate transferase 3 subunit O: PIG-O (126972151).
Step 9: (GlcN)1 (Ino(acyl)-P)1 (Man)3 (EtN)2 (P)2 <=> (GlcN)1 (Ino(acyl)-P)1 (Man)3 (EtN)3 (P)3. Phosphatidylethanolamine + G13044 <=> 1,2-Diacyl-sn-glycerol + G13152 (R12702, EC 2.7.-.-). Catalysed by GPI ethanolamine phosphate transferase 2/3 subunit F: PIG-F; ethanolamine phosphate transferase 2 subunit G: PIG-G (126977824).

Reaction sequence 64 (genes listed for only part of it)
Step 1: D-Ribulose 1,5-bisphosphate <=> 2-Phosphoglycolate + 3-Phospho-D-glycerate. Reaction R03140. No gene is listed for this step.
Step 2: 2-Phosphoglycolate <=> Glycolate. 2-Phosphoglycolate + H2O <=> Glycolate + Orthophosphate (R01334, EC 3.1.3.18). Catalysed by phosphoglycolate phosphatase: 126972421.
Step 3: Glycolate + Oxygen <=> Glyoxylate + Hydrogen peroxide (R00475, EC 1.1.3.15). Catalysed by (S)-2-hydroxy-acid oxidase: Hao (126971145).
Step 4: Hydrogen peroxide => Oxygen. 2 Hydrogen peroxide <=> Oxygen + 2 H2O (R00009, EC 1.11.1.6). Catalysed by catalase: 126973105, 126975676, 126975677, Cat (126978726).
Step 5: From the product of step 3: Glyoxylate + L-Glutamate <=> 2-Oxoglutarate + Glycine. Glycine + 2-Oxoglutarate <=> Glyoxylate + L-Glutamate (R00372, EC 2.6.1.44). Catalysed by alanine-glyoxylate transaminase / (R)-3-amino-2-methylpropionate-pyruvate transaminase: 126965340; alanine-glyoxylate transaminase / serine-glyoxylate transaminase / serine-pyruvate transaminase: Agxt (126976502).
* Alternative to step 5: Glyoxylate <=> Glycine. L-Alanine + Glyoxylate <=> Pyruvate + Glycine (R00369, EC 2.6.1.44). Catalysed by alanine-glyoxylate transaminase / (R)-3-amino-2-methylpropionate-pyruvate transaminase: 126965340; alanine-glyoxylate transaminase / serine-glyoxylate transaminase / serine-pyruvate transaminase: Agxt.
Step 6: Glycine <=> L-Serine. Reaction R00945 (Shmt), as in step 1 of reaction sequence 26.
Step 7: L-Serine + Glyoxylate <=> Hydroxypyruvate + Glycine (R00588, EC 2.6.1.45). Catalysed by alanine-glyoxylate transaminase / serine-glyoxylate transaminase / serine-pyruvate transaminase: Agxt.
Step 8: Hydroxypyruvate <=> D-Glycerate. D-Glycerate + NAD+ <=> Hydroxypyruvate + NADH + H+ (R01388, EC 1.1.1.81). Catalysed by glyoxylate/hydroxypyruvate reductase: 126973895. Alternatively: D-Glycerate + NADP+ <=> Hydroxypyruvate + NADPH + H+ (R01392, EC 1.1.1.79, 1.1.1.81). Catalysed by glyoxylate/hydroxypyruvate reductase: 126973895.
Step 9: D-Glycerate <=> 3-Phospho-D-glycerate. Reaction R01514. No gene is listed for this step.
Step 10: From the product of step 7: Glycine <=> Ammonia. Reaction R01221 (126968452, DLDH, 126970523, ppl), as in step 4 of reaction sequence 37.

Reaction sequence 65 (genes listed for only part of it)
Step 1: GTP <=> Formamidopyrimidine nucleoside triphosphate. Reaction R00428 (Pu), as in step 1 of reaction sequence 22.
Step 2: Formamidopyrimidine nucleoside triphosphate <=> 2,5-Diaminopyrimidine nucleoside triphosphate. Reaction R05046 (Pu), as in step 2 of reaction sequence 22.
Step 3: 2,5-Diaminopyrimidine nucleoside triphosphate <=> 2,5-Diamino-6-(5'-triphosphoryl-3',4'-trihydroxy-2'-oxopentyl)-amino-4-oxopyrimidine. Reaction R05048 (Pu), as in step 3 of reaction sequence 22.
Step 4: 2,5-Diamino-6-(5'-triphosphoryl-3',4'-trihydroxy-2'-oxopentyl)-amino-4-oxopyrimidine <=> 7,8-Dihydroneopterin 3'-triphosphate. Reaction R04639 (Pu), as in step 4 of reaction sequence 22.
Step 5: 7,8-Dihydroneopterin 3'-triphosphate <=> Dihydroneopterin phosphate. Reaction R04638. No gene is listed for this step.
Step 6: Dihydroneopterin phosphate <=> 7,8-Dihydroneopterin. Reaction R04621. No gene is listed for this step.
* Alternative to steps 5-6: 7,8-Dihydroneopterin 3'-triphosphate <=> 7,8-Dihydroneopterin. 7,8-Dihydroneopterin 3'-triphosphate + 3 H2O <=> 7,8-Dihydroneopterin + 3 Orthophosphate (R04620, EC 3.1.3.1). Catalysed by alkaline phosphatase: Alp12 (126964622), 126973822, 126973824, 126975343, 126975405, 126979622, 126979627.
Step 7: 7,8-Dihydroneopterin <=> 6-(Hydroxymethyl)-7,8-dihydropterin. Reaction R03504. No gene is listed for this step.
Step 8: 6-(Hydroxymethyl)-7,8-dihydropterin <=> 6-Hydroxymethyl-7,8-dihydropterin diphosphate. Reaction R03503. No gene is listed for this step.
Step 9: From the product of step 7: 6-(Hydroxymethyl)-7,8-dihydropterin <=> Dihydropteroate. Reaction R03066. No gene is listed for this step.
Step 10: From the product of step 8: 6-Hydroxymethyl-7,8-dihydropterin diphosphate <=> Dihydropteroate. Reaction R03067. No gene is listed for this step.
Step 11: Dihydropteroate <=> Dihydrofolate. ATP + Dihydropteroate + L-Glutamate <=> ADP + Orthophosphate + Dihydrofolate (R02237, EC 6.3.2.17). Catalysed by folylpolyglutamate synthase: Fpgs1 (126964519).
Step 12: Dihydrofolate <=> Tetrahydrofolate. Tetrahydrofolate + NAD+ <=> Dihydrofolate + NADH + H+ (R00936, EC 1.5.1.3). Catalysed by dihydrofolate reductase: Dhfr (126975395), 126978730. Alternatively: Tetrahydrofolate + NADP+ <=> Dihydrofolate + NADPH + H+ (R00939, EC 1.5.1.3). Catalysed by dihydrofolate reductase: Dhfr, 126978730.

Reaction sequence 66 (genes listed for only part of it)
Step 1: L-Methionine <=> S-Adenosyl-L-methionine. Reaction R00177 (Sam-S), as in step 1 of reaction sequence 33.
Step 2: S-Adenosyl-L-methionine <=> S-Adenosylmethioninamine. S-Adenosyl-L-methionine + H+ <=> S-Adenosylmethioninamine + CO2 (R00178, EC 4.1.1.50). Catalysed by S-adenosylmethionine decarboxylase: SamDC (126965254).
Step 3: S-Adenosylmethioninamine <=> 5'-Methylthioadenosine. S-Adenosylmethioninamine + Putrescine <=> 5'-Methylthioadenosine + Spermidine (R01920, EC 2.5.1.16). Catalysed by spermidine synthase: SpdS (126971808).
Step 4: 5'-Methylthioadenosine <=> 5-Methylthio-D-ribose. Reaction R01401. No gene is listed for this step.
Step 5: 5-Methylthio-D-ribose <=> S-Methyl-5-thio-D-ribose 1-phosphate. Reaction R04143. No gene is listed for this step.
* Alternative to steps 4-5: 5'-Methylthioadenosine <=> S-Methyl-5-thio-D-ribose 1-phosphate. 5'-Methylthioadenosine + Orthophosphate <=> Adenine + S-Methyl-5-thio-D-ribose 1-phosphate (R01402, EC 2.4.2.28). Catalysed by 5'-methylthioadenosine phosphorylase: Mtap (126967868).
Step 6: S-Methyl-5-thio-D-ribose 1-phosphate <=> S-Methyl-5-thio-D-ribulose 1-phosphate (R04420, EC 5.3.1.23). Catalysed by methylthioribose-1-phosphate isomerase: 126968913.
Step 7: S-Methyl-5-thio-D-ribulose 1-phosphate <=> 2,3-Diketo-5-methylthiopentyl-1-phosphate. S-Methyl-5-thio-D-ribulose 1-phosphate <=> 2,3-Diketo-5-methylthiopentyl-1-phosphate + H2O (R07392, EC 4.2.1.109). Catalysed by methylthioribulose-1-phosphate dehydratase: 126974487.
Step 8: 2,3-Diketo-5-methylthiopentyl-1-phosphate <=> 2-Hydroxy-3-keto-5-methylthiopentenyl-1-phosphate. Reaction R07393. No gene is listed for this step.
Step 9: 2-Hydroxy-3-keto-5-methylthiopentenyl-1-phosphate <=> 1,2-Dihydroxy-5-(methylthio)pent-1-en-3-one. Reaction R07394. No gene is listed for this step.
Step 10: 1,2-Dihydroxy-5-(methylthio)pent-1-en-3-one <=> 4-Methylthio-2-oxobutanoic acid. 1,2-Dihydroxy-5-(methylthio)pent-1-en-3-one + Oxygen <=> 4-Methylthio-2-oxobutanoic acid + Formate (R07364, EC 1.13.11.54). Catalysed by 1,2-dihydroxy-3-keto-5-methylthiopentene dioxygenase: Adi1 (126968753).
Step 11: 4-Methylthio-2-oxobutanoic acid <=> L-Methionine. 4-Methylthio-2-oxobutanoic acid + L-Glutamate <=> L-Methionine + 2-Oxoglutarate (R07396, EC 2.6.1.5). Catalysed by tyrosine aminotransferase: Tat.

Reaction sequence 67 (genes listed for only part of it)
Step 1: Heparan sulfate <=> (GlcA)2 (GlcN)1 (GlcNAc)1 (LIdoA)1 (S)4. Heparan sulfate + H2O <=> Heparan sulfate + G13034 (R07811, EC 3.2.1.166). Catalysed by heparanase: Hepa (126978848).
Step 2: (GlcA)2 (GlcN)1 (GlcNAc)1 (LIdoA)1 (S)4 <=> (GlcA)2 (GlcN)1 (GlcNAc)1 (LIdoA)1 (S)3. G13034 + H2O <=> G13035 + Sulfate (R07812, EC 3.1.6.13). Catalysed by iduronate 2-sulfatase: Ids (126976972).
Step 3: (GlcA)2 (GlcN)1 (GlcNAc)1 (LIdoA)1 (S)3 <=> (GlcA)2 (GlcN)1 (GlcNAc)1 (S)3. Reaction R07813. No gene is listed for this step.
Step 4: (GlcA)2 (GlcN)1 (GlcNAc)1 (S)3 <=> (GlcA)2 (GlcN)1 (GlcNAc)1 (S)2. G13036 + H2O <=> G13037 + Sulfate (R07814, EC 3.10.1.1). Catalysed by N-sulfoglucosamine sulfohydrolase: Sgsh (126969631).
Step 5: (GlcA)2 (GlcN)1 (GlcNAc)1 (S)2 <=> (GlcA)2 (GlcNAc)2 (S)2. Acetyl-CoA + G13037 <=> CoA + G13038 (R07815, EC 2.3.1.78). Catalysed by heparan-alpha-glucosaminide N-acetyltransferase: 126969751, Hgsnat (126976959).
Step 6: (GlcA)2 (GlcNAc)2 (S)2 <=> (GlcA)2 (GlcNAc)1 (S)2. G13038 + H2O <=> G13039 + N-Acetyl-D-glucosamine (R07816, EC 3.2.1.50). Catalysed by alpha-N-acetylglucosaminidase: Naglu (126978097).
Step 7: (GlcA)2 (GlcNAc)1 (S)2 <=> (GlcA)2 (GlcNAc)1 (S)1. Reaction R07817. No gene is listed for this step.
Step 8: (GlcA)2 (GlcNAc)1 (S)1 <=> (GlcA)1 (GlcNAc)1 (S)1. G13040 + H2O <=> G09660 + D-Glucuronate (R07818, EC 3.2.1.31). Catalysed by beta-glucuronidase: 126975938.
Step 9: (GlcA)1 (GlcNAc)1 (S)1 <=> (GlcA)1 (GlcNAc)1. G09660 + H2O <=> G02632 + Sulfate (R07819, EC 3.1.6.14). Catalysed by N-acetylglucosamine-6-sulfatase: 126975679, 126975680, 126975681.

Reaction sequence 68
Step 1: L-Glutamine <=> Carbamoyl phosphate. 2 ATP + L-Glutamine + HCO3- + H2O <=> 2 ADP + Orthophosphate + L-Glutamate + Carbamoyl phosphate (R00575, EC 6.3.5.5). Catalysed by carbamoyl-phosphate synthase / aspartate carbamoyltransferase / dihydroorotase: rudimentary (126964950).
Step 2: Carbamoyl phosphate <=> N-Carbamoyl-L-aspartate. Carbamoyl phosphate + L-Aspartate <=> Orthophosphate + N-Carbamoyl-L-aspartate (R01397, EC 2.1.3.2). Catalysed by carbamoyl-phosphate synthase / aspartate carbamoyltransferase / dihydroorotase: rudimentary.
Step 3: N-Carbamoyl-L-aspartate <=> (S)-Dihydroorotate. (S)-Dihydroorotate + H2O <=> N-Carbamoyl-L-aspartate (R01993, EC 3.5.2.3). Catalysed by carbamoyl-phosphate synthase / aspartate carbamoyltransferase / dihydroorotase: rudimentary.
Step 4: (S)-Dihydroorotate <=> Orotate. (S)-Dihydroorotate + Quinone <=> Orotate + Hydroquinone (R01868, EC 1.3.5.2). Catalysed by dihydroorotate dehydrogenase: Dhod (126975324).
Step 5: Orotate + 5-Phospho-alpha-D-ribose 1-diphosphate <=> Orotidine 5'-phosphate. Orotidine 5'-phosphate + Diphosphate <=> Orotate + 5-Phospho-alpha-D-ribose 1-diphosphate (R01870, EC 2.4.2.10). Catalysed by uridine monophosphate synthetase: r-l (126969381).
Step 6: Orotidine 5'-phosphate <=> UMP. Orotidine 5'-phosphate <=> UMP + CO2 (R00965, EC 4.1.1.23). Catalysed by uridine monophosphate synthetase: r-l.

Reaction sequence 69 (genes listed for only part of it)
Step 1: Xanthine <=> Urate. Reaction R02103 (126964485, 126964729, ry, Xdh2, 126974254, 126974257, 126980172), as in step 7 of reaction sequence 13. Alternatively: Reaction R02107 (126964485, 126964729, ry, Xdh2, 126974254, 126974257, 126980172), as in step 7 of reaction sequence 13.
Step 2: Urate <=> 5-Hydroxyisourate. Urate + Oxygen + H2O <=> 5-Hydroxyisourate + Hydrogen peroxide (R02106, EC 1.7.3.3). Catalysed by urate oxidase: Uro (126972724).
Step 3: 5-Hydroxyisourate <=> 5-Hydroxy-2-oxo-4-ureido-2,5-dihydro-1H-imidazole-5-carboxylate. Reaction R06601. No gene is listed for this step.
Step 4: 5-Hydroxy-2-oxo-4-ureido-2,5-dihydro-1H-imidazole-5-carboxylate <=> (S)-Allantoin. 5-Hydroxy-2-oxo-4-ureido-2,5-dihydro-1H-imidazole-5-carboxylate <=> (S)-Allantoin + CO2 (R06604, EC 4.1.1.97). Catalysed by 2-oxo-4-hydroxy-4-carboxy-5-ureidoimidazoline decarboxylase: 126970674.
Step 5: (S)-Allantoin <=> Allantoate. (S)-Allantoin + H2O <=> Allantoate (R02425, EC 3.5.2.5). Catalysed by allantoinase: 126969471, 126970715.
Step 6: Allantoate <=> Urea. Allantoate + H2O <=> (S)-Ureidoglycolate + Urea (R02422, EC 3.5.3.4). Catalysed by allantoicase: 126967125.

Reaction sequence 70 (genes listed for only part of it)
Step 1: (25S)-3alpha,7alpha,12alpha-Trihydroxy-5beta-cholestan-26-oyl-CoA <=> (24E)-3alpha,7alpha,12alpha-Trihydroxy-5beta-cholest-24-enoyl-CoA. Reaction R08735. No gene is listed for this step.
Step 2: (24E)-3alpha,7alpha,12alpha-Trihydroxy-5beta-cholest-24-enoyl-CoA <=> (24R,25R)-3alpha,7alpha,12alpha,24-Tetrahydroxy-5beta-cholestanoyl-CoA. (24R,25R)-3alpha,7alpha,12alpha,24-Tetrahydroxy-5beta-cholestanoyl-CoA <=> (24E)-3alpha,7alpha,12alpha-Trihydroxy-5beta-cholest-24-enoyl-CoA + H2O (R04813, EC 4.2.1.107). Catalysed by (3R)-3-hydroxyacyl-CoA dehydrogenase / 3a,7a,12a-trihydroxy-5b-cholest-24-enoyl-CoA hydratase / enoyl-CoA hydratase 2: 126971929.
Step 3: (24R,25R)-3alpha,7alpha,12alpha,24-Tetrahydroxy-5beta-cholestanoyl-CoA <=> 3alpha,7alpha,12alpha-Trihydroxy-5beta-24-oxocholestanoyl-CoA. (24R,25R)-3alpha,7alpha,12alpha,24-Tetrahydroxy-5beta-cholestanoyl-CoA + NAD+ <=> 3alpha,7alpha,12alpha-Trihydroxy-5beta-24-oxocholestanoyl-CoA + NADH + H+ (R04812, EC 1.1.1.-). Catalysed by (3R)-3-hydroxyacyl-CoA dehydrogenase / 3a,7a,12a-trihydroxy-5b-cholest-24-enoyl-CoA hydratase / enoyl-CoA hydratase 2: 126971929.
Step 4: 3alpha,7alpha,12alpha-Trihydroxy-5beta-24-oxocholestanoyl-CoA <=> Choloyl-CoA. Propanoyl-CoA + Choloyl-CoA <=> CoA + 3alpha,7alpha,12alpha-Trihydroxy-5beta-24-oxocholestanoyl-CoA (R03719, EC 2.3.1.176). Catalysed by sterol carrier protein 2: ScpX.
Step 5: New starting compound: (25S)-3alpha,7alpha-Dihydroxy-5beta-cholestanoyl-CoA <=> (24E)-3alpha,7alpha-Dihydroxy-5beta-cholest-24-enoyl-CoA. Reaction R08740. No gene is listed for this step.
Step 6: (24E)-3alpha,7alpha-Dihydroxy-5beta-cholest-24-enoyl-CoA <=> (24R,25R)-3alpha,7alpha,24-Trihydroxy-5beta-cholestanoyl-CoA. (24E)-3alpha,7alpha-Dihydroxy-5beta-cholest-24-enoyl-CoA + H2O <=> (24R,25R)-3alpha,7alpha,24-Trihydroxy-5beta-cholestanoyl-CoA (R04809, EC 4.2.1.107). Catalysed by (3R)-3-hydroxyacyl-CoA dehydrogenase / 3a,7a,12a-trihydroxy-5b-cholest-24-enoyl-CoA hydratase / enoyl-CoA hydratase 2: 126971929.
Step 7: (24R,25R)-3alpha,7alpha,24-Trihydroxy-5beta-cholestanoyl-CoA <=> 3alpha,7alpha-Dihydroxy-5beta-24-oxocholestanoyl-CoA. (24R,25R)-3alpha,7alpha,24-Trihydroxy-5beta-cholestanoyl-CoA + NAD+ <=> 3alpha,7alpha-Dihydroxy-5beta-24-oxocholestanoyl-CoA + NADH + H+ (R04810, EC 1.1.1.-). Catalysed by (3R)-3-hydroxyacyl-CoA dehydrogenase / 3a,7a,12a-trihydroxy-5b-cholest-24-enoyl-CoA hydratase / enoyl-CoA hydratase 2: 126971929.
Step 8: 3alpha,7alpha-Dihydroxy-5beta-24-oxocholestanoyl-CoA <=> Chenodeoxycholoyl-CoA. Propanoyl-CoA + Chenodeoxycholoyl-CoA <=> CoA + 3alpha,7alpha-Dihydroxy-5beta-24-oxocholestanoyl-CoA (R04811, EC 2.3.1.176). Catalysed by sterol carrier protein 2: ScpX.

Reaction sequence 71 (genes listed for only part of it)
Step 1: L-Glutamyl-tRNA(Glu) <=> (S)-4-Amino-5-oxopentanoate. Reaction R04109. No gene is listed for this step.
Step 2: (S)-4-Amino-5-oxopentanoate <=> 5-Aminolevulinate. Reaction R02272. No gene is listed for this step.
Step 3: 5-Aminolevulinate <=> Porphobilinogen. Reaction R00036 (126964547), as in step 2 of reaction sequence 16.
Step 4: Porphobilinogen <=> Hydroxymethylbilane. Reaction R00084 (l(3)02640), as in step 3 of reaction sequence 16.
Step 5: Hydroxymethylbilane <=> Uroporphyrinogen III. Reaction R03165 (Uros1), as in step 4 of reaction sequence 16.
Step 6: Uroporphyrinogen III <=> Coproporphyrinogen III. Reaction R03197 (Urod), as in step 5 of reaction sequence 16.
Step 7: Coproporphyrinogen III <=> Coproporphyrin III. Coproporphyrinogen III + 3 Oxygen <=> Coproporphyrin III + 3 Hydrogen peroxide (R04178, EC 1.3.3.15). Catalysed by protoporphyrinogen/coproporphyrinogen III oxidase: Ppox.
Step 8: Coproporphyrin III <=> Fe-coproporphyrin III. Fe-coproporphyrin III + 2 H+ <=> Coproporphyrin III + Fe2+ (R11329, EC 4.99.1.9). Catalysed by protoporphyrin/coproporphyrin ferrochelatase: FeCH.
Step 9: Fe-coproporphyrin III <=> Heme. Reaction R11522. No gene is listed for this step.

Reaction sequence 72 (genes listed for only part of it)
Step 1: L-Tryptophan <=> L-Formylkynurenine. L-Tryptophan + Oxygen <=> L-Formylkynurenine (R00678, EC 1.13.11.11). Catalysed by tryptophan 2,3-dioxygenase: vermilion (126978153).
Step 2: L-Formylkynurenine <=> L-Kynurenine. L-Formylkynurenine + H2O <=> Formate + L-Kynurenine (R01959, EC 3.5.1.9). Catalysed by arylformamidase: 126965720.
Step 3: L-Kynurenine <=> 3-Hydroxy-L-kynurenine. L-Kynurenine + Oxygen + NADPH + H+ <=> 3-Hydroxy-L-kynurenine + NADP+ + H2O (R01960, EC 1.14.13.9). Catalysed by kynurenine 3-monooxygenase: cn (126980092).
Step 4: 3-Hydroxy-L-kynurenine <=> 3-Hydroxyanthranilate. Reaction R02668. No gene is listed for this step.
Step 5: 3-Hydroxyanthranilate <=> 2-Amino-3-carboxymuconate semialdehyde. Reaction R02665. No gene is listed for this step.
Step 6: 2-Amino-3-carboxymuconate semialdehyde <=> Quinolinate. Quinolinate + H2O <=> 2-Amino-3-carboxymuconate semialdehyde (R04293). Non-enzymatic.
Step 7: Quinolinate <=> Nicotinate D-ribonucleotide. Reaction R03348. No gene is listed for this step.
Step 8: Nicotinate D-ribonucleotide <=> Deamino-NAD+. ATP + Nicotinate D-ribonucleotide <=> Diphosphate + Deamino-NAD+ (R03005, EC 2.7.7.1, 2.7.7.18). Catalysed by nicotinamide mononucleotide adenylyltransferase: Nmnat (126972392).
Step 9: Deamino-NAD+ <=> NAD+. ATP + Deamino-NAD+ + L-Glutamine + H2O <=> AMP + Diphosphate + NAD+ + L-Glutamate (R00257, EC 6.3.5.1). Catalysed by NAD+ synthase (glutamine-hydrolysing): Nadsyn (126970623).

Reaction sequence 73 (genes listed for only part of it)
Step 1: L-Tyrosine <=> 3,4-Dihydroxy-L-phenylalanine. L-Tyrosine + Oxygen <=> 3,4-Dihydroxy-L-phenylalanine + H2O (R00731, EC 1.14.18.1). Catalysed by tyrosinase: PPO2 (126966588), PPO1 (126975741). Alternatively: Tetrahydrobiopterin + L-Tyrosine + Oxygen <=> 3,4-Dihydroxy-L-phenylalanine + Dihydrobiopterin + H2O (R01815, EC 1.14.16.2). Catalysed by tyrosine 3-monooxygenase: ple (126978466).
Step 2: 3,4-Dihydroxy-L-phenylalanine <=> Dopamine. 3,4-Dihydroxy-L-phenylalanine <=> Dopamine + CO2 (R02080, EC 4.1.1.28). Catalysed by aromatic-L-amino-acid/L-tryptophan decarboxylase: 126968928, 126968936.
Step 3: Dopamine <=> L-Noradrenaline. Dopamine + 2 Ascorbate + Oxygen <=> L-Noradrenaline + 2 Monodehydroascorbate + H2O (R02535, EC 1.14.17.1). Catalysed by dopamine beta-monooxygenase: Tbh (126979368).
Step 4: L-Noradrenaline <=> L-Adrenaline. Reaction R02533. No gene is listed for this step.

Reaction sequence 74
Step 1: Octanoyl-[acp] <=> [Lipoyl-carrier protein E2]-N6-octanoyl-L-lysine. Octanoyl-[acp] + Lipoyl-carrier protein E2 <=> [Lipoyl-carrier protein E2]-N6-octanoyl-L-lysine + Acyl-carrier protein (R12427, EC 2.3.1.181). Catalysed by lipoyltransferase 1: Lipt1.
Step 2: [Lipoyl-carrier protein E2]-N6-octanoyl-L-lysine <=> Enzyme N6-(dihydrolipoyl)lysine. [Lipoyl-carrier protein E2]-N6-octanoyl-L-lysine + [Fe-S] cluster scaffold protein carrying a [4Fe-4S]2+ cluster + 2 S-Adenosyl-L-methionine + 2 Reduced [2Fe-2S] ferredoxin + 8 H+ <=> Enzyme N6-(dihydrolipoyl)lysine + [Fe-S] cluster scaffold protein + 2 Hydrogen sulfide + 4 Fe2+ + 2 L-Methionine + 2 5'-Deoxyadenosine + 2 Oxidized [2Fe-2S] ferredoxin (R12423, EC 2.8.1.8). Catalysed by lipoyl synthase: Las.
Step 3: From the substrate of step 1: Octanoyl-[acp] <=> [Glycine cleavage system H]-N6-octanoyl-L-lysine. Reaction R12428 (Lipt2), as in step 1 of reaction sequence 55.
Step 4: [Glycine cleavage system H]-N6-octanoyl-L-lysine <=> Dihydrolipoylprotein. Reaction R12424 (Las), as in step 2 of reaction sequence 55.

Reaction sequence 75 (genes listed for only part of it)
Step 1: 1D-myo-Inositol 1,3,4,5-tetrakisphosphate <=> 1D-myo-Inositol 1,3,4-trisphosphate. 1D-myo-Inositol 1,3,4,5-tetrakisphosphate + H2O <=> 1D-myo-Inositol 1,3,4-trisphosphate + Orthophosphate (R03430, EC 3.1.3.56). Catalysed by inositol polyphosphate 5-phosphatase INPP5A: 5PtaseI (126977232); inositol polyphosphate 5-phosphatase INPP5J/K: 126966587.
Step 2: 1D-myo-Inositol 1,3,4-trisphosphate <=> D-myo-Inositol 3,4-bisphosphate. 1D-myo-Inositol 1,3,4-trisphosphate + H2O <=> D-myo-Inositol 3,4-bisphosphate + Orthophosphate (R03427, EC 3.1.3.57). Catalysed by inositol polyphosphate 1-phosphatase: Ipp (126965066).
Step 3: D-myo-Inositol 3,4-bisphosphate <=> 1D-myo-Inositol 3-phosphate. Reaction R04372. No gene is listed for this step.
Step 4: 1D-myo-Inositol 3-phosphate <=> myo-Inositol. 1D-myo-Inositol 3-phosphate + H2O <=> myo-Inositol + Orthophosphate (R01187, EC 3.1.3.25). Catalysed by myo-inositol-1(or 4)-monophosphatase: 126969647.

Reaction sequence 76 (genes listed for only part of it)
Step 1: L-Tryptophan <=> 5-Hydroxy-L-tryptophan. Tetrahydrobiopterin + L-Tryptophan + Oxygen <=> 5-Hydroxy-L-tryptophan + Dihydrobiopterin + H2O (R01814, EC 1.14.16.4). Catalysed by tryptophan 5-monooxygenase: Trhn (126978924).
Step 2: 5-Hydroxy-L-tryptophan <=> Serotonin. 5-Hydroxy-L-tryptophan <=> Serotonin + CO2 (R02701, EC 4.1.1.28). Catalysed by aromatic-L-amino-acid/L-tryptophan decarboxylase: 126968928, 126968936.
Step 3: Serotonin <=> N-Acetylserotonin. Acetyl-CoA + Serotonin <=> CoA + N-Acetylserotonin (R02911, EC 2.3.1.87). Catalysed by arylalkylamine N-acetyltransferase: 126974142, 126974155.
Step 4: N-Acetylserotonin <=> Melatonin. Reaction R03130. No gene is listed for this step.

Reaction sequence 77 (genes listed for only part of it)
Step 1: Dermatan sulfate <=> (GalNAc)2 (GlcA)1 (LIdoA)1 (S)3. Reaction R07820. No gene is listed for this step.
Step 2: (GalNAc)2 (GlcA)1 (LIdoA)1 (S)3 <=> (GalNAc)2 (GlcA)1 (LIdoA)1 (S)2. G13041 + H2O <=> G13042 + Sulfate (R07821, EC 3.1.6.13). Catalysed by iduronate 2-sulfatase: Ids.
Step 3: (GalNAc)2 (GlcA)1 (LIdoA)1 (S)2 <=> (GalNAc)2 (GlcA)1 (S)2. Reaction R07822. No gene is listed for this step.
Step 4: (GalNAc)2 (GlcA)1 (S)2 <=> (GalNAc)2 (GlcA)1 (S)1. G12336 + H2O <=> G13043 + Sulfate (R07823, EC 3.1.6.12). Catalysed by arylsulfatase B: 126965004, 126965016, 126965068, 126975866.

This pathway is Metabolic pathways - Leptidea sinapis (Wood White).
KEGG pathway lsin01100
